Biosynthesis of vancomycin group antibiotics in Leptotrichia buccalis (strain ATCC 14201 / DSM 1135 / JCM 12969 / NCTC 10249)
Subsystem of Path2Models BMID000000140955, a genome-scale metabolic model of Leptotrichia buccalis (strain ATCC 14201 / DSM 1135 / JCM 12969 / NCTC 10249). It holds 1 reaction and 2 genes.
The model assigns no subsystems; reactions are grouped by the KEGG pathway of their KEGG reaction, so a group may be only a fragment of its pathway. Arrows are two-way because the pipeline did not curate directions.

reaction | equation | compartment | EC | gene rule | PMID
MNXR5009_i: dTDPglucose 4,6-hydro-lyase | H2O + dTDP-4-dehydro-6-deoxy-alpha-D-glucose ⇌ dTDP-alpha-D-glucose | intracellular | 4.2.1.46 | Lebu_2210 or MetaCyc_GHCR_2267_MONOMER | -